A KEGG organism pathway
Organism: Acinetobacter baumannii AbH12O-A2 (Prokaryotes > Bacteria > other Gammaproteobacteria > Acinetobacter)
The steps and any description are KEGG's general ones. This genome's genes are matched to them by orthology.

[Reactions]
- Palmitoyl-CoA => Hexadecanoic acid. Palmitoyl-CoA + H2O <=> CoA + Hexadecanoic acid (R01274, EC 3.1.2.2, 3.1.2.20, 3.1.2.-). Catalysed by acyl-CoA thioesterase I: LX00_04970; acyl-CoA thioesterase II: LX00_16595; acyl-CoA thioesterase: LX00_15975.
- Stearoyl-CoA => Oleoyl-CoA. Stearoyl-CoA + 2 Ferrocytochrome b5 + Oxygen + 2 H+ <=> Oleoyl-CoA + 2 Ferricytochrome b5 + 2 H2O (R02222, EC 1.14.19.1). Catalysed by stearoyl-CoA desaturase (Delta-9 desaturase): LX00_15715.
- Links Stearoyl-CoA and Oleoyl-CoA. Stearoyl-CoA + NADPH + H+ + Oxygen <=> Oleoyl-CoA + NADP+ + 2 H2O (R12048, EC 1.14.19.-). Catalysed by NADPH-dependent stearoyl-CoA 9-desaturase: LX00_13415, LX00_00395; stearoyl-CoA 9-desaturase NADPH oxidoreductase: LX00_13420, LX00_00390.
- Palmitoyl-CoA => Palmitoleoyl-CoA. Palmitoyl-CoA + 2 Ferrocytochrome b5 + Oxygen + 2 H+ <=> Palmitoleoyl-CoA + 2 Ferricytochrome b5 + 2 H2O (R12173, EC 1.14.19.1). Catalysed by stearoyl-CoA desaturase (Delta-9 desaturase): LX00_15715.

The pathway described above: Biosynthesis of unsaturated fatty acids - Acinetobacter baumannii AbH12O-A2
KEGG pathway abk01040
Class: Metabolism > Lipid metabolism
